# Nitrogen cycle - Xanthomonas cerealis
KEGG pathway xcs01310
Organism: Xanthomonas cerealis (Prokaryotes > Bacteria > other Gammaproteobacteria > Xanthomonas)
Genes are placed on KEGG's reference pathway by orthology. The organism may not use every step.
Only part of this genome's gene assignments is listed here.
Class: Pathway map

This map is essentially the same as map00910 Nitrogen metabolism, but an emphasis here is how chemical compounds are transformed as a biogeochemical cycle and how different microorganisms are involved in specific transformation processes represented by KEGG module M numbers. They include: nitrogen fixation of converting atmospheric nitrogen to ammonia by diazotrophs, such as Rhizobium and Klebsiella, nitrification or oxidation of ammonia to nitrite and nitrate by denitrifying bacteria, such as Nitrosospira, denitrification or reduction of nitrate ultimately to molecular nitrogen by denitrifying bacteria, such as Pseudomonas, dissimilatory nitrate reduction from nitrate to ammonia by many bacteria including Enterobacteria, and annamox or anaerobic ammonium oxidation for conversion of nitrite and ammonium ion directly to molecular nitrogen by certain Planctomycetota. In the nitrogen cycle, eukaryotes are involved only in the energy-consuming assimilatory nitrate reduction. More details of organism groups responsible for each transformation step can be viewed from Taxonomy mapping.

Assimilatory nitrate reduction, nitrate => ammonia (module M00531, complete in this genome):
1) Nitrate => Nitrite. Nitrite + Acceptor + H2O <=> Nitrate + Reduced acceptor (R00798, EC 1.7.99.-). Catalysed by assimilatory nitrate reductase catalytic subunit: KHA79_02855.
2) Nitrite => Ammonia. Ammonia + 3 NAD+ + 2 H2O <=> Nitrite + 3 NADH + 3 H+ (R00787, EC 1.7.1.4). Catalysed by nitrite reductase [NAD(P)H] small subunit: nirD (KHA79_02850); nitrite reductase [NAD(P)H] large subunit: nirB (KHA79_02845). Alternatively: Ammonia + 3 NADP+ + 2 H2O <=> Nitrite + 3 NADPH + 3 H+ (R00789, EC 1.7.1.4). Catalysed by nitrite reductase [NAD(P)H] small subunit: nirD; nitrite reductase [NAD(P)H] large subunit: nirB.

Modules complete in this genome:
Assimilatory nitrate reduction, nitrate => ammonia (M00531)
